Model Exported from COBRA Toolbox (Robaina/cgem_galapagos): Exchange and demand reactions
Organism: Prochlorococcus marinus subsp. pastoris str. CCMP1986
25 reactions.

Boundary reactions, extracellular, both ways: Cadmium; Na+; Hydrogen peroxide.
Boundary reactions, extracellular, leaves the system: Acetate; Citrate; Formate; Pyruvate; Fumarate; Glutathione; 4_Methyl_2_oxopentanoate; Pantothenate; Succinate; Thymidine; Xanthosine; 4_Aminobenzoate; 5_Methylthioadenosine; Adenine; Dethiobiotin; Guanine; Guanosine; Putrescine; Spermidine; 4_Hydroxybenzoate; Ethanol; S_Malate.